One subsystem of SRR9220395.asm1 (Gibbons-Lab/2021_microbiome_course_data), a genome-scale metabolic model of an organism or community that the file does not name: 6 reactions and 1 gene.
The model file names no subsystems; reactions are grouped by the subsystem or pathway that their identifiers have in BiGG, VMH, KEGG or MetaCyc, so a group may be only a fragment of its pathway.

1. DACL
   4-aminobenzoate-glutamate + H2O + H+ <=> 4-Aminobenzoate + D-Glutamate  (cytosol)

2. Dihydropteroate synthase
   2 Amino 4 hydroxy 6 hydroxymethyl 7 8 dihydropteridine + 4-Aminobenzoate => Dihydropteroate + H2O  (cytosol)
   MetaNetX MNXR142732

3. Dihydrofolate:NAD+ oxidoreductase, EC 1.5.1.3
   Folate + H+ + NADH => 7,8-Dihydrofolate + NAD+  (cytosol)
   Genes: k141_203_64
   KEGG R02235; MetaNetX MNXR97399

4. Dihydroneopterin aldolase
   Dihydroneopterin => 2 Amino 4 hydroxy 6 hydroxymethyl 7 8 dihydropteridine + Glycolaldehyde  (cytosol)
   MetaNetX MNXR138235

5. 5,6,7,8-Tetrahydrofolate:NAD+ oxidoreductase, EC 1.5.1.3
   Folate + 2 H+ + 2 NADH => 2 NAD+ + 5,6,7,8-Tetrahydrofolate  (cytosol)
   Genes: k141_203_64
   KEGG R00937; MetaNetX MNXR104809

6. 5,6,7,8-Tetrahydrofolate:NADP+ oxidoreductase, EC 1.5.1.3
   Folate + 2 H+ + 2 NADPH => 2 NADP+ + 5,6,7,8-Tetrahydrofolate  (cytosol)
   Genes: k141_203_64
   KEGG R00940; MetaNetX MNXR104810

Subsystem: Folate biosynthesis